# Flagellar assembly - Arthrobacter sp. PAMC 25486
KEGG pathway arm02040
Organism: Arthrobacter sp. PAMC 25486 (Prokaryotes > Bacteria > Actinomycetota > Arthrobacter)
Derived from the reference map by orthology, which does not show that the pathway is active here.
Class: Cellular Processes > Cell motility

[Genes]
- ART_3731: ABC-type amino acid transport system, cystine-binding protein [K02424]
- ART_0222: RNA polymerase sigma factor [K03086]
